Starch and sucrose metabolism in Lactobacillus gasseri ATCC 33323 = JCM 1131
Subsystem of Lactobacillus gasseri ATCC 33323 (idlip/cg-pipeline), a genome-scale metabolic model of Lactobacillus gasseri ATCC 33323 = JCM 1131. It holds 18 reactions and 7 genes.

reaction | equation | compartment | EC | gene rule | PMID
Alpha-Amylase, Extracellular (Strch1 -> Strch2) | 8 H2O + starch, structure 1 (1,6-{7[1,4-Glc], 4[1,4-Glc]}) -> 8 D-glucose + starch, structure 2 (1,6-{2[1,4-Glc], [1,4-Glc]}) | extracellular | - | - | -
Oligo-1, 6-Glucosidase (Strch2 ->Strch3), Extracellular | H2O + starch, structure 2 (1,6-{2[1,4-Glc], [1,4-Glc]}) -> D-glucose + Maltose | extracellular | - | - | -
1,4-beta-D-Glucan glucohydrolase | cellobiose + H2O -> 2 D-glucose | cytoplasm | 3.2.1.21 | 324831.17.peg.194 or 324831.17.peg.389 | -
beta-glucosidase (methyl-alpha-D-glucoside) | H2O + alpha-Methyl-D-glucoside <-> D-glucose + methanol | cytoplasm | 3.2.1.21 | 324831.17.peg.194 or 324831.17.peg.389 | -
beta-glucosidase | H2O + beta-Methylglucoside <-> D-glucose + methanol | cytoplasm | 3.2.1.21 | 324831.17.peg.194 or 324831.17.peg.389 | -
Maltose phosphorylase | Maltose + phosphate <-> beta D-Glucose 1-phosphate + D-glucose | cytoplasm | 2.4.1.8 | 324831.17.peg.213 and 324831.17.peg.213 | -
alpha,alpha-Trehalose:orthophosphate beta-D-glucosyltransferase | phosphate + Trehalose <-> beta D-Glucose 1-phosphate + D-glucose | cytoplasm | 2.4.1.64 | 324831.17.peg.213 and 324831.17.peg.213 | -
1,4-beta-D-Glucan glucohydrolase, reversible | cellobiose + H2O <-> 2 beta D-glucose | cytoplasm | 3.2.1.21 | 324831.17.peg.194 or 324831.17.peg.389 | -
Maltodextrin glucosidase (dextrin) | Dextrin + 5 H2O -> 6 D-glucose | cytoplasm | 3.2.1.20 | 324831.17.peg.509 or 324831.17.peg.211 | -
beta-fructofuranosidase | H2O + Sucrose 6-phosphate -> D-Fructose + D-Glucose 6-phosphate | cytoplasm | 3.2.1.26 | - | -
Isomaltose 6-alpha-D-glucanohydrolase | H2O + Isomaltose, Brachiose -> 2 D-glucose | cytoplasm | 3.2.1.10 | 324831.17.peg.509 or 324831.17.peg.211 | -
Maltodextrin glucosidase (maltoheptaose) | H2O + maltoheptaose -> D-glucose + Maltohexaose | cytoplasm | 3.2.1.1 | 324831.17.peg.509 or 324831.17.peg.211 | -
Maltodextrin glucosidase (maltohexaose) | H2O + Maltohexaose -> D-glucose + maltopentaose | cytoplasm | 3.2.1.1 | 324831.17.peg.509 or 324831.17.peg.211 | -
Maltodextrin glucosidase (maltopentaose) | H2O + maltopentaose -> D-glucose + Maltotetraose | cytoplasm | 3.2.1.1 | 324831.17.peg.509 or 324831.17.peg.211 | -
Maltodextrin glucosidase (maltotetraose) | H2O + Maltotetraose -> D-glucose + maltotriose | cytoplasm | 3.2.1.1 | 324831.17.peg.509 or 324831.17.peg.211 | -
Maltodextrin Glucosidase (Maltotriose) | H2O + maltotriose -> D-glucose + Maltose | cytoplasm | 3.2.1.20 | 324831.17.peg.509 or 324831.17.peg.211 | -
Alpha-Glucosidase | H2O + Maltose -> 2 D-glucose | cytoplasm | 3.2.1.20 | 324831.17.peg.509 or 324831.17.peg.211 or 324831.17.peg.1674 | -
trehalose-6-phosphate hydrolase | H2O + alpha,alpha-Trehalose 6-phosphate -> D-Glucose 6-phosphate + D-glucose | cytoplasm | 3.2.1.93 | 324831.17.peg.525 | -